One subsystem of Path2Models BMID000000142411, a genome-scale metabolic model of Listeria monocytogenes serotype 1/2a (strain 10403S): 11 reactions and 11 genes.
The model assigns no subsystems; reactions are grouped by the KEGG pathway of their KEGG reaction, so a group may be only a fragment of its pathway. Arrows are two-way because the pipeline did not curate directions.

reaction | equation | compartment | EC | gene rule | PMID
ATP:thiamine-diphosphate phosphotransferase | Thiamin triphosphate + ADP ⇌ ATP + Thiamine diphosphate | intracellular | 2.7.4.15, 2.7.6.2 | LMRG_00964 | -
ATP:thiamine diphosphotransferase | H(+) + AMP + Thiamine diphosphate ⇌ ATP + Thiamine | intracellular | 2.7.6.2 | LMRG_00964 | -
Thiamin hydrolase | H2O + Thiamine ⇌ H(+) + 4-amino-5-hydroxymethyl-2-methylpyrimidine + 5-(2-hydroxyethyl)-4-methylthiazole | intracellular | 3.5.99.2 | LMRG_00008 | -
ATP:4-amino-5-hydroxymethyl-2-methylpyrimidine 5-phosphotransferase | H(+) + ADP + 4-amino-2-methyl-5-phosphonatomethylpyrimidine(2-) ⇌ ATP + 4-amino-5-hydroxymethyl-2-methylpyrimidine | intracellular | 2.7.1.49 | LMRG_00010 | -
ATP:4-methyl-5-(2-hydroxyethyl)-thiazole 2-phosphotransferase | H(+) + ADP + 4-methyl-5-(2-phosphonatooxyethyl)thiazole(2-) ⇌ ATP + 5-(2-hydroxyethyl)-4-methylthiazole | intracellular | 2.7.1.50 | LMRG_00009 | -
Thiamin-triphosphate phosphohydrolase | Thiamin triphosphate + H2O ⇌ H(+) + Thiamine diphosphate + phosphate | intracellular | 3.6.1.28 | LMRG_00964 | -
L-cysteine:[ThiI] sulfurtransferase | L-cysteine zwitterion + [Enzyme]-cysteine ⇌ L-alanine zwitterion + [Enzyme]-S-sulfanylcysteine | intracellular | 2.8.1.7 | LMRG_01171 or LMRG_01374 or LMRG_01457 or LMRG_01835 | -
R07461 | [Enzyme]-S-sulfanylcysteine + C15813 ⇌ C15814 | intracellular | - | LMRG_01375 | -
ATP:4-amino-2-methyl-5-phosphomethylpyrimidine phosphotransferase | 2-Methyl-4-amino-5-hydroxymethylpyrimidine diphosphate + ADP ⇌ ATP + 4-amino-2-methyl-5-phosphonatomethylpyrimidine(2-) | intracellular | 2.7.4.7 | LMRG_00010 | -
2-methyl-4-amino-5-hydroxymethylpyrimidine-diphosphate:4-methyl-5-(2-phosphoethyl)-thiazole 2-methyl-4-aminopyridine-5-methenyltransferase | H(+) + 2-Methyl-4-amino-5-hydroxymethylpyrimidine diphosphate + 4-methyl-5-(2-phosphonatooxyethyl)thiazole(2-) ⇌ diphosphate(3-) + thiamine(1+) monophosphate(2-) | intracellular | 2.5.1.3 | LMRG_00011 | -
1-Deoxy-D-xylulose-5-phosphate pyruvate-lyase (carboxylating) | H(+) + pyruvate + D-glyceraldehyde 3-phosphate ⇌ CO(2) + 1-deoxy-D-xylulose 5-phosphate(2-) | intracellular | 2.2.1.7 | LMRG_00815 | -

Genes: LMRG_00964, LMRG_00008, LMRG_01375, LMRG_01171, LMRG_01374, LMRG_01457, LMRG_01835, LMRG_00009, LMRG_00010, LMRG_00011, LMRG_00815

Subsystem: Thiamine metabolism